One subsystem of Mergem of iABA974 (mergem v1.1.0) (AzizBenA/iABA974_SoF1_GEM), a genome-scale metabolic model of an organism or community that the file does not name: 5 reactions and 3 genes.
The model file names no subsystems; reactions are grouped by the subsystem or pathway that their identifiers have in BiGG, VMH, KEGG or MetaCyc, so a group may be only a fragment of its pathway.

1. Adenylate kinase (d form)
   DAMP + DATP ⇌ 2 DADP  (cytosol)
   Genes: AAFOLC_13950

2. ADPglucose diphosphatase, EC 3.6.1.13, 3.6.1.21, 3.6.1.9
   ADPglucose + H2O → AMP + D-Glucose 1-phosphate + 2 H+  (cytosol)

3. Adenylate kinase
   CMP + CTP ⇌ 2 CDP  (cytosol)
   Genes: AAFOLC_13950

4. Adenylate kinase, EC 2.7.4.14, 2.7.4.25, 2.7.4.13
   CTP + DCMP ⇌ CDP + DCDP  (cytosol)
   Genes: AAFOLC_13950

5. Sulfate adenylyltransferase, EC 2.7.7.4
   ATP + H+ + Sulfate → Adenosine 5'-phosphosulfate + Diphosphate  (cytosol)
   Genes: AAFOLC_15410 or (AAFOLC_15410 and AAFOLC_15415)

Genes: AAFOLC_13950, AAFOLC_15410, AAFOLC_15415

Subsystem: Nucleotides